A KEGG organism pathway
Organism: Salmonella enterica subsp. enterica serovar Paratyphi A AKU12601 (Prokaryotes > Bacteria > Enterobacteria > Salmonella)
The steps and any description are KEGG's general ones. This genome's genes are matched to them by orthology.

Reaction sequence 1:
Step 1: alpha-D-Glucose => alpha-D-Glucose 6-phosphate. ATP + alpha-D-Glucose <=> ADP + alpha-D-Glucose 6-phosphate (R01786, EC 2.7.1.2). Catalysed by glucokinase: SSPA0424.
Step 2: alpha-D-Glucose 6-phosphate <=> D-Fructose 6-phosphate (R13199, EC 5.3.1.9). Catalysed by glucose-6-phosphate isomerase: SSPA3747.
Step 3: D-Fructose 6-phosphate => D-Fructose 1,6-bisphosphate. ATP + D-Fructose 6-phosphate <=> ADP + D-Fructose 1,6-bisphosphate (R00756, EC 2.7.1.11). Catalysed by 6-phosphofructokinase 1: SSPA3633; 6-phosphofructokinase 2: SSPA1409.
Step 4: D-Fructose 1,6-bisphosphate <=> Glycerone phosphate + D-Glyceraldehyde 3-phosphate (R01068, EC 4.1.2.13). Catalysed by fructose-bisphosphate aldolase, class II: SSPA2738; fructose-bisphosphate aldolase, class I: SSPA0670.
Step 5: Glycerone phosphate <=> D-Glyceraldehyde 3-phosphate. D-Glyceraldehyde 3-phosphate <=> Glycerone phosphate (R01015, EC 5.3.1.1). Catalysed by triosephosphate isomerase (TIM): SSPA3652.
Step 6: D-Glyceraldehyde 3-phosphate <=> 3-Phospho-D-glyceroyl phosphate. D-Glyceraldehyde 3-phosphate + Orthophosphate + NAD+ <=> 3-Phospho-D-glyceroyl phosphate + NADH + H+ (R01061, EC 1.2.1.12). Catalysed by glyceraldehyde 3-phosphate dehydrogenase (phosphorylating): SSPA1445.
Step 7: 3-Phospho-D-glyceroyl phosphate <=> 3-Phospho-D-glycerate. ATP + 3-Phospho-D-glycerate <=> ADP + 3-Phospho-D-glyceroyl phosphate (R01512, EC 2.7.2.3). Catalysed by phosphoglycerate kinase: SSPA2739.
Step 8: 3-Phospho-D-glycerate <=> 2-Phospho-D-glycerate. 2-Phospho-D-glycerate <=> 3-Phospho-D-glycerate (R01518, EC 5.4.2.11, 5.4.2.12). Catalysed by 2,3-bisphosphoglycerate-dependent phosphoglycerate mutase: SSPA1847; 2,3-bisphosphoglycerate-independent phosphoglycerate mutase: SSPA3319; 2,3-bisphosphoglycerate-dependent phosphoglycerate mutase: SSPA4080.
Step 9: 2-Phospho-D-glycerate <=> Phosphoenolpyruvate. 2-Phospho-D-glycerate <=> Phosphoenolpyruvate + H2O (R00658, EC 4.2.1.11). Catalysed by enolase 1/2/3: SSPA2616.
Step 10: Phosphoenolpyruvate => Pyruvate. ATP + Pyruvate <=> ADP + Phosphoenolpyruvate (R00200, EC 2.7.1.40). Catalysed by pyruvate kinase: SSPA0915, SSPA1371.

Reaction sequence 2:
Step 1: Oxaloacetate => Phosphoenolpyruvate. ATP + Oxaloacetate <=> ADP + Phosphoenolpyruvate + CO2 (R00341, EC 4.1.1.49). Catalysed by phosphoenolpyruvate carboxykinase (ATP): SSPA3140.
Step 2: Phosphoenolpyruvate <=> 2-Phospho-D-glycerate. Reaction R00658 (SSPA2616), as in step 9 of reaction sequence 1.
Step 3: 2-Phospho-D-glycerate <=> 3-Phospho-D-glycerate. Reaction R01518 (SSPA1847, SSPA3319, SSPA4080), as in step 8 of reaction sequence 1.
Step 4: 3-Phospho-D-glycerate <=> 3-Phospho-D-glyceroyl phosphate. Reaction R01512 (SSPA2739), as in step 7 of reaction sequence 1.
Step 5: 3-Phospho-D-glyceroyl phosphate <=> D-Glyceraldehyde 3-phosphate. Reaction R01061 (SSPA1445), as in step 6 of reaction sequence 1.
Step 6: D-Glyceraldehyde 3-phosphate <=> Glycerone phosphate. Reaction R01015 (SSPA3652), as in step 5 of reaction sequence 1.
Step 7: Glycerone phosphate + D-Glyceraldehyde 3-phosphate <=> D-Fructose 1,6-bisphosphate. Reaction R01068 (SSPA2738, SSPA0670), as in step 4 of reaction sequence 1.
Step 8: D-Fructose 1,6-bisphosphate => D-Fructose 6-phosphate. D-Fructose 1,6-bisphosphate + H2O <=> D-Fructose 6-phosphate + Orthophosphate (R00762, EC 3.1.3.11). Catalysed by fructose-1,6-bisphosphatase II: SSPA3655; fructose-1,6-bisphosphatase I: SSPA3934.

Reaction sequence 3:
Step 1: Pyruvate + Thiamin diphosphate => 2-(alpha-Hydroxyethyl)thiamine diphosphate. Pyruvate + Thiamin diphosphate <=> 2-(alpha-Hydroxyethyl)thiamine diphosphate + CO2 (R00014, EC 1.2.4.1). Catalysed by pyruvate dehydrogenase E1 component: SSPA0152.
Step 2: 2-(alpha-Hydroxyethyl)thiamine diphosphate + Enzyme N6-(lipoyl)lysine <=> [Dihydrolipoyllysine-residue acetyltransferase] S-acetyldihydrolipoyllysine + Thiamin diphosphate (R03270, EC 1.2.4.1). Catalysed by pyruvate dehydrogenase E1 component: SSPA0152.
Step 3: [Dihydrolipoyllysine-residue acetyltransferase] S-acetyldihydrolipoyllysine <=> Acetyl-CoA + Enzyme N6-(dihydrolipoyl)lysine. Acetyl-CoA + Enzyme N6-(dihydrolipoyl)lysine <=> CoA + [Dihydrolipoyllysine-residue acetyltransferase] S-acetyldihydrolipoyllysine (R02569, EC 2.3.1.12). Catalysed by pyruvate dehydrogenase E2 component (dihydrolipoyllysine-residue acetyltransferase): SSPA0153.
- Alternative to steps 1-3: Pyruvate => Acetyl-CoA. Pyruvate + CoA + NAD+ <=> Acetyl-CoA + CO2 + NADH + H+ (R00209, EC 1.2.1.104). Catalysed by pyruvate dehydrogenase E1 component: SSPA0152; dihydrolipoyl dehydrogenase: SSPA0154; pyruvate dehydrogenase E2 component (dihydrolipoyllysine-residue acetyltransferase): SSPA0153. Alternatively: 2 Reduced ferredoxin + Acetyl-CoA + CO2 + 2 H+ <=> 2 Oxidized ferredoxin + Pyruvate + CoA (R01196, EC 1.2.7.1). Catalysed by pyruvate-ferredoxin/flavodoxin oxidoreductase: SSPA1145. Alternatively: Pyruvate + CoA + Oxidized flavodoxin <=> Acetyl-CoA + CO2 + Reduced flavodoxin (R10866, EC 1.2.8.1). Catalysed by pyruvate-ferredoxin/flavodoxin oxidoreductase: SSPA1145.
Step 4: Enzyme N6-(dihydrolipoyl)lysine <=> Enzyme N6-(lipoyl)lysine. Enzyme N6-(dihydrolipoyl)lysine + NAD+ <=> Enzyme N6-(lipoyl)lysine + NADH + H+ (R07618, EC 1.8.1.4). Catalysed by dihydrolipoyl dehydrogenase: SSPA0154.

Further reactions:
- alpha-D-Glucose <=> beta-D-Glucose (R01602, EC 5.1.3.3). Catalysed by aldose 1-epimerase: SSPA1846, SSPA3591.
- beta-D-Glucose => beta-D-Glucose 6-phosphate. ATP + beta-D-Glucose <=> ADP + beta-D-Glucose 6-phosphate (R01600, EC 2.7.1.2). Catalysed by glucokinase: SSPA0424.
- alpha-D-Glucose 6-phosphate <=> beta-D-Glucose 6-phosphate (R02739, EC 5.1.3.15, 5.3.1.9). Catalysed by glucose-6-phosphate 1-epimerase: SSPA1446; glucose-6-phosphate isomerase: SSPA3747.
- alpha-D-Glucose 6-phosphate <=> beta-D-Fructose 6-phosphate (R02740, EC 5.3.1.9). Catalysed by glucose-6-phosphate isomerase: SSPA3747.
- Pyruvate <=> Phosphoenolpyruvate. ATP + Pyruvate + H2O <=> AMP + Phosphoenolpyruvate + Orthophosphate (R00199, EC 2.7.9.2). Catalysed by pyruvate, water dikinase: SSPA1386.
- Acetate => Acetyl-CoA. ATP + Acetate + CoA <=> AMP + Diphosphate + Acetyl-CoA (R00235, EC 6.2.1.1). Catalysed by acetyl-CoA synthetase: SSPA3799.
- Acetaldehyde <=> Acetate. Acetaldehyde + NADP+ + H2O <=> Acetate + NADPH + H+ (R00711, EC 1.2.1.-). Catalysed by aldehyde dehydrogenase: SSPA3297.
- Ethanol <=> Acetaldehyde. Ethanol + NADP+ <=> Acetaldehyde + NADPH + H+ (R00746, EC 1.1.1.2). Catalysed by alcohol/geraniol dehydrogenase (NADP+): SSPA3983.
- Ethanol <=> Acetaldehyde. Ethanol + NAD+ <=> Acetaldehyde + NADH + H+ (R00754, EC 1.1.1.1). Catalysed by alcohol dehydrogenase: SSPA0381; acetaldehyde dehydrogenase / alcohol dehydrogenase: SSPA1048; alcohol dehydrogenase, propanol-preferring: SSPA1209; alcohol dehydrogenase: SSPA3615.
- D-Glucose 1-phosphate => alpha-D-Glucose. D-Glucose 1-phosphate + H2O <=> alpha-D-Glucose + Orthophosphate (R00947, EC 3.1.3.10). Catalysed by glucose-1-phosphatase: SSPA1611; glucose-1-phosphatase: SSPA3597.
- D-Glucose 1-phosphate <=> alpha-D-Glucose 6-phosphate (R00959, EC 5.4.2.2). Catalysed by phosphoglucomutase: SSPA1904.
- D-Glucose => alpha-D-Glucose 6-phosphate. Protein N(pi)-phospho-L-histidine + D-Glucose <=> Protein histidine + alpha-D-Glucose 6-phosphate (R02738, EC 2.7.1.199). Catalysed by sugar PTS system EIIA component: SSPA0405; glucose PTS system EIICB or EIICBA component: SSPA1532.
- Salicin => Salicin 6-phosphate. Protein N(pi)-phospho-L-histidine + Salicin <=> Protein histidine + Salicin 6-phosphate (R04394, EC 2.7.1.-). Catalysed by sugar PTS system EIIA component: SSPA0405.
- Salicin 6-phosphate => beta-D-Glucose 6-phosphate. Salicin 6-phosphate + H2O <=> Salicyl alcohol + beta-D-Glucose 6-phosphate (R05134, EC 3.2.1.86). Catalysed by 6-phospho-beta-glucosidase: SSPA1419; 6-phospho-beta-glucosidase: SSPA2721, SSPA3387.
- Arbutin => Arbutin 6-phosphate. Protein N(pi)-phospho-L-histidine + Arbutin <=> Protein histidine + Arbutin 6-phosphate (R05132, EC 2.7.1.-). Catalysed by sugar PTS system EIIA component: SSPA0405.
- Arbutin 6-phosphate => beta-D-Glucose 6-phosphate. Arbutin 6-phosphate + H2O <=> Hydroquinone + beta-D-Glucose 6-phosphate (R05133, EC 3.2.1.86). Catalysed by 6-phospho-beta-glucosidase: SSPA1419; 6-phospho-beta-glucosidase: SSPA2721, SSPA3387.

Compounds on the reference map, across all species:
Pyruvate; Acetyl-CoA; D-Glucose; Acetate; Oxaloacetate; Thiamin diphosphate; Phosphoenolpyruvate; Acetaldehyde; D-Fructose 6-phosphate; D-Glucose 1-phosphate; Glycerone phosphate; D-Glyceraldehyde 3-phosphate; (S)-Lactate; 3-Phospho-D-glycerate; beta-D-Glucose; 3-Phospho-D-glyceroyl phosphate; alpha-D-Glucose; D-Fructose 1,6-bisphosphate; Ethanol; 2-Phospho-D-glycerate; alpha-D-Glucose 6-phosphate; 2,3-Bisphospho-D-glycerate; beta-D-Glucose 6-phosphate; Salicin; 2-(alpha-Hydroxyethyl)thiamine diphosphate; Arbutin; Arbutin 6-phosphate; Salicin 6-phosphate; Enzyme N6-(lipoyl)lysine; Enzyme N6-(dihydrolipoyl)lysine; [Dihydrolipoyllysine-residue acetyltransferase] S-acetyldihydrolipoyllysine

The pathway described above: Glycolysis / Gluconeogenesis - Salmonella enterica subsp. enterica serovar Paratyphi A AKU12601
KEGG pathway sek00010
Class: Metabolism > Carbohydrate metabolism

Glycolysis is the process of converting glucose into pyruvate and generating small amounts of ATP (energy) and NADH (reducing power). It is a central pathway that produces important precursor metabolites: six-carbon compounds of glucose-6P and fructose-6P and three-carbon compounds of glycerone-P, glyceraldehyde-3P, glycerate-3P, phosphoenolpyruvate, and pyruvate. Acetyl-CoA, another important precursor metabolite, is produced by oxidative decarboxylation of pyruvate. When the enzyme genes of this pathway are examined in completely sequenced genomes, the reaction steps of three-carbon compounds from glycerone-P to pyruvate form a conserved core module, which is found in almost all organisms and which sometimes contains operon structures in bacterial genomes. Gluconeogenesis is a synthesis pathway of glucose from noncarbohydrate precursors. It is essentially a reversal of glycolysis with minor variations of alternative paths.

Modules complete in this genome:
- Glycolysis, core module involving three-carbon compounds (M00002)
- Gluconeogenesis, oxaloacetate => fructose-6P (M00003)
- Glycolysis (Embden-Meyerhof pathway), glucose => pyruvate (M00001)
- Pyruvate oxidation, pyruvate => acetyl-CoA (M00307)

Related pathways:
- Citrate cycle (TCA cycle); Pentose phosphate pathway; Starch and sucrose metabolism; Pyruvate metabolism; Propanoate metabolism; Carbon fixation by Calvin cycle
